AGORA 1.03 Coprococcus eutactus ATCC 27759: Transport, extracellular
Organism: Coprococcus eutactus ATCC 27759
119 reactions and 75 genes.

reaction | equation | compartment | EC | gene rule | PMID
ACALDt: Acetaldehyde Reversible Transport | acetaldehyde [extracellular space] <-> acetaldehyde [cytosol] | several | - | - | -
ACt2r: Acetate Reversible Transport via Proton Symport | acetate [extracellular space] + proton [extracellular space] <-> acetate [cytosol] + proton [cytosol] | several | - | - | -
ADOCBLabc: Adenosylcobalamin transport via ABC system | Adenosylcobalamin [extracellular space] + ATP [cytosol] + Water [cytosol] -> Adenosylcobalamin [cytosol] + ADP [cytosol] + proton [cytosol] + hydrogenphosphate [cytosol] | several | - | 411474.6.peg.2185 and 411474.6.peg.2188 | -
ALAASPabc: L-alanyl-L-aspartate transport via ABC system | L-alanyl-L-aspartate [extracellular space] + ATP [cytosol] + Water [cytosol] -> ADP [cytosol] + L-alanyl-L-aspartate [cytosol] + proton [cytosol] + hydrogenphosphate [cytosol] | several | - | 411474.6.peg.2014 or 411474.6.peg.854 | -
ALAGLNabc: L-alanyl-L-glutamine transport via ABC system | L-alanyl-L-glutamine [extracellular space] + ATP [cytosol] + Water [cytosol] -> ADP [cytosol] + L-alanyl-L-glutamine [cytosol] + proton [cytosol] + hydrogenphosphate [cytosol] | several | - | 411474.6.peg.2014 or 411474.6.peg.854 | -
ALAGLUabc: L-alanyl-L-glutamate transport via ABC system | L-alanyl-L-glutamate [extracellular space] + ATP [cytosol] + Water [cytosol] -> ADP [cytosol] + L-alanyl-L-glutamate [cytosol] + proton [cytosol] + hydrogenphosphate [cytosol] | several | - | 411474.6.peg.2014 or 411474.6.peg.854 | -
ALAGLYabc: L-alanylglycine transport via ABC system | L-alanylglycine [extracellular space] + ATP [cytosol] + Water [cytosol] -> ADP [cytosol] + L-alanylglycine [cytosol] + proton [cytosol] + hydrogenphosphate [cytosol] | several | - | 411474.6.peg.2014 or 411474.6.peg.854 | -
ALAHISabc: L-alanyl-L-histidine transport via ABC system | L-alanyl-L-histidine [extracellular space] + ATP [cytosol] + Water [cytosol] -> ADP [cytosol] + L-alanyl-L-histidine [cytosol] + proton [cytosol] + hydrogenphosphate [cytosol] | several | - | 411474.6.peg.2014 or 411474.6.peg.854 | -
ALALEUabc: L-alanyl-L-leucine transport via ABC system | L-alanyl-L-leucine [extracellular space] + ATP [cytosol] + Water [cytosol] -> ADP [cytosol] + L-alanyl-L-leucine [cytosol] + proton [cytosol] + hydrogenphosphate [cytosol] | several | - | 411474.6.peg.2014 or 411474.6.peg.854 | -
ALATHRabc: L-alanyl-L-threonine transport via ABC system | L-alanyl-L-threonine [extracellular space] + ATP [cytosol] + Water [cytosol] -> ADP [cytosol] + L-alanyl-L-threonine [cytosol] + proton [cytosol] + hydrogenphosphate [cytosol] | several | - | 411474.6.peg.2014 or 411474.6.peg.854 | -
ALAt2r: L-Alanine Reversible Transport via Proton Symport | L-alanine [extracellular space] + proton [extracellular space] <-> L-alanine [cytosol] + proton [cytosol] | several | - | - | -
ARBabc: L-arabinose transport via ABC system | L-arabinose [extracellular space] + ATP [cytosol] + Water [cytosol] -> ADP [cytosol] + L-arabinose [cytosol] + proton [cytosol] + hydrogenphosphate [cytosol] | several | 3.6.3.17 | 411474.6.peg.1024 or 411474.6.peg.1281 or (411474.6.peg.1456 and 411474.6.peg.1512 and 411474.6.peg.760) | -
ARGabc: L-arginine transport via ABC system | L-argininium(1+) [extracellular space] + ATP [cytosol] + Water [cytosol] -> ADP [cytosol] + L-argininium(1+) [cytosol] + proton [cytosol] + hydrogenphosphate [cytosol] | several | 3.6.3.21 | - | -
ASNt2r: L-asparagine reversible transport via proton symport | L-asparagine [extracellular space] + proton [extracellular space] <-> L-asparagine [cytosol] + proton [cytosol] | several | - | - | -
ASPt2r: L-aspartate reversible transport via proton symport | L-aspartate(1-) [extracellular space] + proton [extracellular space] <-> L-aspartate(1-) [cytosol] + proton [cytosol] | several | - | - | -
BTNabc: Biotin transport via ABC system | ATP [cytosol] + Biotin [extracellular space] + Water [cytosol] -> ADP [cytosol] + Biotin [cytosol] + proton [cytosol] + hydrogenphosphate [cytosol] | several | - | 411474.6.peg.1848 | -
BUTSO3abc: butanesulfonate transport via ABC system | ATP [cytosol] + butanesulfonate [extracellular space] + Water [cytosol] -> ADP [cytosol] + butanesulfonate [cytosol] + proton [cytosol] + hydrogenphosphate [cytosol] | several | - | 411474.6.peg.2456 | -
BUTt2r: Butyrate Transport via Proton Symport, Reversible | butyrate [extracellular space] + proton [extracellular space] <-> butyrate [cytosol] + proton [cytosol] | several | - | - | -
CA2abc: calcium transport via ABC system | ATP [cytosol] + calcium(2+) [extracellular space] + Water [cytosol] -> ADP [cytosol] + calcium(2+) [cytosol] + proton [cytosol] + hydrogenphosphate [cytosol] | several | 3.6.3, 3.6.3.8 | - | -
CBL1abc: Cob(1)alamin transport via ABC system | ATP [cytosol] + Cob(I)alamin [extracellular space] + Water [cytosol] -> ADP [cytosol] + Cob(I)alamin [cytosol] + proton [cytosol] + hydrogenphosphate [cytosol] | several | 3.6.3.33 | 411474.6.peg.2185 and 411474.6.peg.2188 | -
CBL2abc: Cob(II)alamin transport via ABC system | ATP [cytosol] + Cob(II)alamin [extracellular space] + Water [cytosol] -> ADP [cytosol] + Cob(II)alamin [cytosol] + proton [cytosol] + hydrogenphosphate [cytosol] | several | - | 411474.6.peg.2185 and 411474.6.peg.2188 | -
CD2abc1: cadmium transport out via ABC system | ATP [cytosol] + Cadmium [cytosol] + Water [cytosol] -> ADP [cytosol] + Cadmium [extracellular space] + proton [cytosol] + hydrogenphosphate [cytosol] | several | 3.6.3.3, 3.6.3.46 | 411474.6.peg.775 or 411474.6.peg.920 | -
CELLBabc: Cellobiose transport via ATP transporter | ATP [cytosol] + cellobiose [extracellular space] + Water [cytosol] -> ADP [cytosol] + cellobiose [cytosol] + proton [cytosol] + hydrogenphosphate [cytosol] | several | - | - | -
CGLYabc: L-cysteinylglycine transport via ABC system | ATP [cytosol] + L-cysteinylglycine [extracellular space] + Water [cytosol] -> ADP [cytosol] + L-cysteinylglycine [cytosol] + proton [cytosol] + hydrogenphosphate [cytosol] | several | - | 411474.6.peg.2014 or 411474.6.peg.854 | -
CO2t: CO2 Transporter via Diffusion | carbon dioxide [extracellular space] <-> carbon dioxide [cytosol] | several | - | - | -
COBALTt5: cobalt transport in/out via permease (no H+) | Co2+ [cytosol] <-> Co2+ [extracellular space] | several | - | 411474.6.peg.365 | -
CRO4t3: chromate transport out via proton antiport | chromate [cytosol] + proton [extracellular space] <-> chromate [extracellular space] + proton [cytosol] | several | - | 411474.6.peg.76 | -
CYSt2r: L-cysteine reversible transport via proton symport | L-cysteine [extracellular space] + proton [extracellular space] <-> L-cysteine [cytosol] + proton [cytosol] | several | - | - | -
DAPabc: M-diaminopimelic acid ABC transport | meso-2,6-Diaminoheptanedioate [extracellular space] + ATP [cytosol] + Water [cytosol] -> meso-2,6-Diaminoheptanedioate [cytosol] + ADP [cytosol] + proton [cytosol] + hydrogenphosphate [cytosol] | several | - | - | -
DRIBabc: Deoxyribose transport via ABC system | ATP [cytosol] + 2-deoxy-D-ribose [extracellular space] + Water [cytosol] -> ADP [cytosol] + 2-deoxy-D-ribose [cytosol] + proton [cytosol] + hydrogenphosphate [cytosol] | several | - | 411474.6.peg.620 and 411474.6.peg.621 | -
D_LACt2: D-Lactate Transport via Proton Symport | proton [extracellular space] + (R)-lactate [extracellular space] <-> proton [cytosol] + (R)-lactate [cytosol] | several | - | - | -
ETHSO3abc: ethanesulfonate transport via ABC system | ATP [cytosol] + ethanesulfonate [extracellular space] + Water [cytosol] -> ADP [cytosol] + ethanesulfonate [cytosol] + proton [cytosol] + hydrogenphosphate [cytosol] | several | - | 411474.6.peg.2456 | -
ETOHt: Ethanol Reversible Transport | ethanol [extracellular space] <-> ethanol [cytosol] | several | - | - | -
FE2abc: iron (II) transport via ABC system | ATP [cytosol] + Fe2+ [extracellular space] + Water [cytosol] -> ADP [cytosol] + Fe2+ [cytosol] + proton [cytosol] + hydrogenphosphate [cytosol] | several | - | 411474.6.peg.1174 or 411474.6.peg.1341 | -
FE3abc: iron (III) transport via ABC system | ATP [cytosol] + Fe3+ [extracellular space] + Water [cytosol] -> ADP [cytosol] + Fe3+ [cytosol] + proton [cytosol] + hydrogenphosphate [cytosol] | several | 3.6.3.30 | - | -
FORt2r: formate transport in via proton symport | Formate [extracellular space] + proton [extracellular space] <-> Formate [cytosol] + proton [cytosol] | several | - | - | -
FRUpts: D-fructose transport via PEP:Pyr PTS | D-Fructose [extracellular space] + Phosphoenolpyruvate [cytosol] -> D-Fructose 1-phosphate [cytosol] + pyruvate [cytosol] | several | - | 411474.6.peg.1297 and 411474.6.peg.1298 and 411474.6.peg.1299 | -
FRUt2r: D-fructose transport in via proton symport reversible | D-Fructose [extracellular space] + proton [extracellular space] <-> D-Fructose [cytosol] + proton [cytosol] | several | - | - | -
GALabc: D-galactose transport via ABC system | ATP [cytosol] + D-Galactose [extracellular space] + Water [cytosol] -> ADP [cytosol] + D-Galactose [cytosol] + proton [cytosol] + hydrogenphosphate [cytosol] | several | 3.6.3.17 | 411474.6.peg.1989 and 411474.6.peg.1990 and 411474.6.peg.1994 | -
GCALDt: Glycoaldehydye reversible transport | glycolaldehyde [extracellular space] <-> glycolaldehyde [cytosol] | several | - | - | -
GLCabc: D-glucose transport via ABC system | ATP [cytosol] + D-glucose [extracellular space] + Water [cytosol] -> ADP [cytosol] + D-glucose [cytosol] + proton [cytosol] + hydrogenphosphate [cytosol] | several | 3.6.3.17 | 411474.6.peg.1024 or 411474.6.peg.1281 or (411474.6.peg.1456 and 411474.6.peg.1512 and 411474.6.peg.760) | -
GLNabc: L-glutamine transport via ABC system | ATP [cytosol] + L-glutamine [extracellular space] + Water [cytosol] -> ADP [cytosol] + L-glutamine [cytosol] + proton [cytosol] + hydrogenphosphate [cytosol] | several | 3.6.3.21 | 411474.6.peg.1361 | -
GLYASNabc: Glycyl-L-asparagine transport via ABC system | ATP [cytosol] + Glycyl-L-asparagine [extracellular space] + Water [cytosol] -> ADP [cytosol] + Glycyl-L-asparagine [cytosol] + proton [cytosol] + hydrogenphosphate [cytosol] | several | - | 411474.6.peg.2014 or 411474.6.peg.854 | -
GLYASPabc: Glycyl-L-aspartate transport via ABC system | ATP [cytosol] + Glycyl-L-aspartate [extracellular space] + Water [cytosol] -> ADP [cytosol] + Glycyl-L-aspartate [cytosol] + proton [cytosol] + hydrogenphosphate [cytosol] | several | - | 411474.6.peg.2014 or 411474.6.peg.854 | -
GLYC3Pabc: sn-Glycerol 3-phosphate transport via ABC system | ATP [cytosol] + Glycerol 3-phosphate [extracellular space] + Water [cytosol] -> ADP [cytosol] + Glycerol 3-phosphate [cytosol] + proton [cytosol] + hydrogenphosphate [cytosol] | several | 3.6.3.20 | 411474.6.peg.1643 | -
GLYCYSabc: Gly-Cys ABC transporter | ATP [cytosol] + Gly-Cys [extracellular space] + Water [cytosol] -> ADP [cytosol] + Gly-Cys [cytosol] + proton [cytosol] + hydrogenphosphate [cytosol] | several | - | 411474.6.peg.2014 or 411474.6.peg.854 | -
GLYGLNabc: Glycyl-L-glutamine transport via ABC system | ATP [cytosol] + Glycyl-L-glutamine [extracellular space] + Water [cytosol] -> ADP [cytosol] + Glycyl-L-glutamine [cytosol] + proton [cytosol] + hydrogenphosphate [cytosol] | several | - | 411474.6.peg.2014 or 411474.6.peg.854 | -
GLYGLUabc: Glycyl-L-glutamate transport via ABC system | ATP [cytosol] + Glycyl-L-glutamate [extracellular space] + Water [cytosol] -> ADP [cytosol] + Glycyl-L-glutamate [cytosol] + proton [cytosol] + hydrogenphosphate [cytosol] | several | - | 411474.6.peg.2014 or 411474.6.peg.854 | -
GLYLEUPEPT1tc: Transport of Glycylleucine by the Apical Pept1 Amino Acid Transporters | Glycylleucine [extracellular space] + proton [extracellular space] -> Glycylleucine [cytosol] + proton [cytosol] | several | - | 411474.6.peg.2014 or 411474.6.peg.854 | -
GLYMETabc: Glycyl-L-methionine transport via ABC system | ATP [cytosol] + Glycyl-L-methionine [extracellular space] + Water [cytosol] -> ADP [cytosol] + Glycyl-L-methionine [cytosol] + proton [cytosol] + hydrogenphosphate [cytosol] | several | - | 411474.6.peg.2014 or 411474.6.peg.854 | -
GLYPHEabc: Glycyl-L-phenylalanine transport via ABC system | ATP [cytosol] + Glycylphenylalanine [extracellular space] + Water [cytosol] -> ADP [cytosol] + Glycylphenylalanine [cytosol] + proton [cytosol] + hydrogenphosphate [cytosol] | several | - | 411474.6.peg.2014 or 411474.6.peg.854 | -
GLYPROabc: Glycyl-L-proline transport via ABC system | ATP [cytosol] + Glycylproline [extracellular space] + Water [cytosol] -> ADP [cytosol] + Glycylproline [cytosol] + proton [cytosol] + hydrogenphosphate [cytosol] | several | - | 411474.6.peg.2014 or 411474.6.peg.854 | -
GLYTYRabc: Glycyl-L-tyrosine transport via ABC system | ATP [cytosol] + Glycyl-L-tyrosine [extracellular space] + Water [cytosol] -> ADP [cytosol] + Glycyl-L-tyrosine [cytosol] + proton [cytosol] + hydrogenphosphate [cytosol] | several | - | 411474.6.peg.2014 or 411474.6.peg.854 | -
GLYt2r: Glycine Reversible Transport via Proton Symport | Glycine [extracellular space] + proton [extracellular space] <-> Glycine [cytosol] + proton [cytosol] | several | - | - | -
H2Ot: H2O Transport via Diffusion | Water [extracellular space] <-> Water [cytosol] | several | - | - | -
HEXSabc: hexanesulfonate transport via ABC system | ATP [cytosol] + Water [cytosol] + hexanesulfonate [extracellular space] -> ADP [cytosol] + proton [cytosol] + hexanesulfonate [cytosol] + hydrogenphosphate [cytosol] | several | - | 411474.6.peg.2456 | -
HG2abc: Mercury (Hg+2) ABC transporter | ATP [cytosol] + Water [cytosol] + Hg2+ [cytosol] -> ADP [cytosol] + proton [cytosol] + Hg2+ [extracellular space] + hydrogenphosphate [cytosol] | several | - | 411474.6.peg.775 or 411474.6.peg.920 | -
HISt2r: L-histidine reversible transport via proton symport | proton [extracellular space] + L-histidine [extracellular space] <-> proton [cytosol] + L-histidine [cytosol] | several | - | - | -
HYXNt: Hypoxanthine Transport | Hypoxanthine [extracellular space] <-> Hypoxanthine [cytosol] | several | - | 411474.6.peg.231 | -
ILEt2r: L-isoleucine reversible transport via proton symport | proton [extracellular space] + L-isoleucine [extracellular space] <-> proton [cytosol] + L-isoleucine [cytosol] | several | - | 411474.6.peg.656 | -
ISETACabc: isethionate transport via ABC system | ATP [cytosol] + Water [cytosol] + Isethionic acid [extracellular space] -> ADP [cytosol] + proton [cytosol] + Isethionic acid [cytosol] + hydrogenphosphate [cytosol] | several | - | 411474.6.peg.2456 | -
LCTSabc: lactose transport via ABC system (import) | ATP [cytosol] + Water [cytosol] + Lactose [extracellular space] -> ADP [cytosol] + proton [cytosol] + Lactose [cytosol] + hydrogenphosphate [cytosol] | several | - | - | -
LCYSTabc: L-cysteate transport via ABC system | L-cysteate(1-) [extracellular space] + ATP [cytosol] + Water [cytosol] -> L-cysteate(1-) [cytosol] + ADP [cytosol] + proton [cytosol] + hydrogenphosphate [cytosol] | several | - | 411474.6.peg.2456 | -
LEUt2r: L-leucine reversible transport via proton symport | proton [extracellular space] + L-leucine [extracellular space] <-> proton [cytosol] + L-leucine [cytosol] | several | - | 411474.6.peg.656 | -
LYSt2r: L-lysine reversible transport via proton symport | proton [extracellular space] + L-lysinium(1+) [extracellular space] <-> proton [cytosol] + L-lysinium(1+) [cytosol] | several | - | - | -
MALTHXabc: maltohexaose transport via ABC system | ATP [cytosol] + Water [cytosol] + Maltohexaose [extracellular space] -> ADP [cytosol] + proton [cytosol] + Maltohexaose [cytosol] + hydrogenphosphate [cytosol] | several | - | (411474.6.peg.1406 and 411474.6.peg.1407 and 411474.6.peg.1408) or (411474.6.peg.1708 and 411474.6.peg.1709 and 411474.6.peg.1710) | -
MALTTRabc: Maltotriose transport via ABC system | ATP [cytosol] + Water [cytosol] + maltotriose [extracellular space] -> ADP [cytosol] + proton [cytosol] + maltotriose [cytosol] + hydrogenphosphate [cytosol] | several | 3.6.3 | (411474.6.peg.1406 and 411474.6.peg.1407 and 411474.6.peg.1408) or (411474.6.peg.1708 and 411474.6.peg.1709 and 411474.6.peg.1710) | -
MALTabc: maltose transport via ABC system | ATP [cytosol] + Water [cytosol] + Maltose [extracellular space] -> ADP [cytosol] + proton [cytosol] + Maltose [cytosol] + hydrogenphosphate [cytosol] | several | 3.6.3.19 | 411474.6.peg.1024 or 411474.6.peg.1281 or (411474.6.peg.1406 and 411474.6.peg.1407 and 411474.6.peg.1408) or (411474.6.peg.1456 and 411474.6.peg.1512 and 411474.6.peg.760) or (411474.6.peg.1708 and 411474.6.peg.1709 and 411474.6.peg.1710) | -
MANTRabc: mannotriose transport via ABC transporter | ATP [cytosol] + Water [cytosol] + mannotriose (beta-1,4) [extracellular space] -> ADP [cytosol] + proton [cytosol] + mannotriose (beta-1,4) [cytosol] + hydrogenphosphate [cytosol] | several | - | - | -
MANabc: mannose transport via ABC transporter | ATP [cytosol] + Water [cytosol] + D-Mannose [extracellular space] -> ADP [cytosol] + proton [cytosol] + D-Mannose [cytosol] + hydrogenphosphate [cytosol] | several | - | - | -
MELIBt2r: Melibiose transport in via symport, reversible | proton [extracellular space] + Melibiose [extracellular space] <-> proton [cytosol] + Melibiose [cytosol] | several | - | 411474.6.peg.2217 | -
METALAabc: L-methionyl-L-alanine transport via ABC system | ATP [cytosol] + Water [cytosol] + L-methionyl-L-alanine [extracellular space] -> ADP [cytosol] + proton [cytosol] + L-methionyl-L-alanine [cytosol] + hydrogenphosphate [cytosol] | several | - | 411474.6.peg.2014 or 411474.6.peg.854 | -
METt2r: L-methionine reversible transport via proton symport | proton [extracellular space] + L-methionine [extracellular space] <-> proton [cytosol] + L-methionine [cytosol] | several | - | - | -
MNabc: manganese transport via ABC system | ATP [cytosol] + Water [cytosol] + Mn2+ [extracellular space] -> ADP [cytosol] + proton [cytosol] + Mn2+ [cytosol] + hydrogenphosphate [cytosol] | several | 3.6.3.35 | - | -
MOPSabc: MOPS transport via ABC system | ATP [cytosol] + Water [cytosol] + 3-(n-Morpholino)Propanesulfonic Acid [extracellular space] -> ADP [cytosol] + proton [cytosol] + 3-(n-Morpholino)Propanesulfonic Acid [cytosol] + hydrogenphosphate [cytosol] | several | - | 411474.6.peg.2456 | -
MSO3abc: methanesulfonate transport via ABC system (periplasm) | ATP [cytosol] + Water [cytosol] + methanesulfonate [extracellular space] -> ADP [cytosol] + proton [cytosol] + methanesulfonate [cytosol] + hydrogenphosphate [cytosol] | several | - | 411474.6.peg.2456 | -
NACt2r: Nicotinic acid transport by proton symport reversible | proton [cytosol] + Nicotinate [cytosol] <-> proton [extracellular space] + Nicotinate [extracellular space] | several | - | - | -
NAt3_1: Sodium Proton Antiporter (H:Na Is 1:1) | proton [extracellular space] + Sodium [cytosol] <-> proton [cytosol] + Sodium [extracellular space] | several | - | 411474.6.peg.449 or 411474.6.peg.449 | -
NH4tb: Transport of Ammonium ion | Ammonium [extracellular space] <-> Ammonium [cytosol] | several | - | 411474.6.peg.300 or 411474.6.peg.978 | -
NMNP: NMN permease | NMN [extracellular space] -> NMN [cytosol] | several | - | 411474.6.peg.1365 or 411474.6.peg.794 | -
O2t: O2 Transport (Diffusion) | O2 [extracellular space] <-> O2 [cytosol] | several | - | - | -
PBt: Lead (Pb+2) ABC transporter | ATP [cytosol] + Water [cytosol] + Lead [cytosol] -> ADP [cytosol] + proton [cytosol] + Lead [extracellular space] + hydrogenphosphate [cytosol] | several | - | 411474.6.peg.775 or 411474.6.peg.920 | -
PHEt2r: L-phenylalanine reversible transport via proton symport | proton [extracellular space] + L-phenylalanine [extracellular space] <-> proton [cytosol] + L-phenylalanine [cytosol] | several | - | - | -
PIabc: phosphate transport via ABC system | ATP [cytosol] + Water [cytosol] + hydrogenphosphate [extracellular space] -> ADP [cytosol] + proton [cytosol] + 2 hydrogenphosphate [cytosol] | several | 3.6.3.27 | 411474.6.peg.698 and 411474.6.peg.699 and 411474.6.peg.700 and 411474.6.peg.702 | -
PIt7ir | 3 Sodium [extracellular space] + hydrogenphosphate [extracellular space] -> 3 Sodium [cytosol] + hydrogenphosphate [cytosol] | several | - | 411474.6.peg.2125 or 411474.6.peg.692 or 411474.6.peg.705 | -
PNTOt4: Pantothenate sodium symporter | Sodium [extracellular space] + (R)-Pantothenate [extracellular space] -> Sodium [cytosol] + (R)-Pantothenate [cytosol] | several | - | 411474.6.peg.507 | -
PPAt2r: Propionate transport via proton symport reversible | proton [cytosol] + propionate [cytosol] <-> proton [extracellular space] + propionate [extracellular space] | several | - | - | -
PROt4r: proline transporter | Sodium [extracellular space] + L-proline [extracellular space] <-> Sodium [cytosol] + L-proline [cytosol] | several | - | 411474.6.peg.366 or 411474.6.peg.417 | -
PTRCabc: Putrescine-ABC transport | ATP [cytosol] + Water [cytosol] + Putrescine [extracellular space] -> ADP [cytosol] + proton [cytosol] + hydrogenphosphate [cytosol] + Putrescine [cytosol] | several | 3.6.3.31 | 411474.6.peg.1016 and 411474.6.peg.1017 and 411474.6.peg.1018 and 411474.6.peg.1019 | -
PYDAMtr: Transport of Pyridoxamine via Diffusion | Pyridoxamine [extracellular space] <-> Pyridoxamine [cytosol] | several | - | 411474.6.peg.859 or 411474.6.peg.870 | -
PYDXNtr: Transport of Pyridoxine via Diffusion | Pyridoxine [extracellular space] <-> Pyridoxine [cytosol] | several | - | 411474.6.peg.859 or 411474.6.peg.870 | -
PYDXtr: Transport of Pyridoxal | Pyridoxal [extracellular space] <-> Pyridoxal [cytosol] | several | - | 411474.6.peg.859 or 411474.6.peg.870 | -
RAFFabc: raffinose transport via ABC system (import) | ATP [cytosol] + Water [cytosol] + Raffinose [extracellular space] -> ADP [cytosol] + proton [cytosol] + hydrogenphosphate [cytosol] + Raffinose [cytosol] | several | - | - | -
SPMDabc: spermidine transport via ABC system | ATP [cytosol] + Water [cytosol] + Spermidine [extracellular space] -> ADP [cytosol] + proton [cytosol] + hydrogenphosphate [cytosol] + Spermidine [cytosol] | several | 3.6.3.31 | 411474.6.peg.1016 and 411474.6.peg.1017 and 411474.6.peg.1018 and 411474.6.peg.1019 | -
STYSabc: stachyose transport via ABC system (import) | ATP [cytosol] + Water [cytosol] + Stachyose [extracellular space] -> ADP [cytosol] + proton [cytosol] + hydrogenphosphate [cytosol] + Stachyose [cytosol] | several | - | - | -
SUCRt2: sucrose transport in via proton symport | proton [extracellular space] + Sucrose [extracellular space] -> proton [cytosol] + Sucrose [cytosol] | several | - | - | -
SULFACabc: sulfoacetate transport via ABC system | ATP [cytosol] + Water [cytosol] + sulfoacetate [extracellular space] -> ADP [cytosol] + proton [cytosol] + hydrogenphosphate [cytosol] + sulfoacetate [cytosol] | several | - | 411474.6.peg.2456 | -
TAURabc: taurine transport via ABC system | ATP [cytosol] + Water [cytosol] + Taurine [extracellular space] -> ADP [cytosol] + proton [cytosol] + hydrogenphosphate [cytosol] + Taurine [cytosol] | several | 3.6.3.36 | 411474.6.peg.2456 | -
THRt2r: L-threonine reversible transport via proton symport | proton [extracellular space] + L-threonine [extracellular space] <-> proton [cytosol] + L-threonine [cytosol] | several | - | - | -
TSULabc: thiosulfate transport via ABC system | ATP [cytosol] + Water [cytosol] + thiosulfate(2-) [extracellular space] -> ADP [cytosol] + proton [cytosol] + hydrogenphosphate [cytosol] + thiosulfate(2-) [cytosol] | several | 3.6.3.25 | 411474.6.peg.1486 and 411474.6.peg.1489 | -
TYRt2r: L-tyrosine reversible transport via proton symport | proton [extracellular space] + L-tyrosine [extracellular space] <-> proton [cytosol] + L-tyrosine [cytosol] | several | - | - | -
URAt2: uracil transport in via proton symport | proton [extracellular space] + uracil [extracellular space] -> proton [cytosol] + uracil [cytosol] | several | - | 411474.6.peg.925 | -
UREAt: Urea Transport via Facilitate Diffusion | Urea [extracellular space] <-> Urea [cytosol] | several | - | - | -
VALt2r: L-valine reversible transport via proton symport | proton [extracellular space] + L-valine [extracellular space] <-> proton [cytosol] + L-valine [cytosol] | several | - | 411474.6.peg.656 | -
XANt2: xanthine transport in via proton symport | proton [extracellular space] + Xanthine [extracellular space] -> proton [cytosol] + Xanthine [cytosol] | several | - | 411474.6.peg.446 or 411474.6.peg.610 | -
XYLt: D-Xylose Reversible Transport | aldehydo-D-xylose [extracellular space] <-> aldehydo-D-xylose [cytosol] | several | - | 411474.6.peg.2263 | -
ZNabc: zinc transport via ABC system | ATP [cytosol] + Water [cytosol] + Zinc [extracellular space] -> ADP [cytosol] + proton [cytosol] + hydrogenphosphate [cytosol] + Zinc [cytosol] | several | 3.6.3.5 | 411474.6.peg.1521 and 411474.6.peg.1522 and 411474.6.peg.1523 | -
r1144: Major Facilitator (Mfs) Tcdb:2.A.18.6.3 | L-glutamate(1-) [extracellular space] + Sodium [extracellular space] -> L-glutamate(1-) [cytosol] + Sodium [cytosol] | several | - | 411474.6.peg.1347 | -
r2137: Major Facilitator(MFS) TCDB:2.A.1.14.6 | Chloride [extracellular space] <-> Chloride [cytosol] | several | - | - | -
Cuabc: Copper transport via ABC system | ATP [cytosol] + Cu2+ [extracellular space] + Water [cytosol] -> ADP [cytosol] + Cu2+ [cytosol] + proton [cytosol] + hydrogenphosphate [cytosol] | several | 3.6.3.4 | 411474.6.peg.775 or 411474.6.peg.920 | -
Cut1: Copper export via ATPase | ATP [cytosol] + Cu2+ [cytosol] + Water [cytosol] -> ADP [cytosol] + Cu2+ [extracellular space] + proton [cytosol] + hydrogenphosphate [cytosol] | several | 3.6.3, 3.6.3.4 | 411474.6.peg.775 or 411474.6.peg.920 | -
Kt1r: potassium transport via uniport reversible (facilitated diffusion) | potassium [extracellular space] <-> potassium [cytosol] | several | - | 411474.6.peg.213 | -
Kt3: potassium proton antiporter irreversible | proton [extracellular space] + potassium [cytosol] -> proton [cytosol] + potassium [extracellular space] | several | - | 411474.6.peg.1334 and 411474.6.peg.1335 and 411474.6.peg.983 and 411474.6.peg.984 | -
MG2abc: magnesium transport via ABC system | ATP [cytosol] + Water [cytosol] + magnesium [extracellular space] -> ADP [cytosol] + proton [cytosol] + magnesium [cytosol] + hydrogenphosphate [cytosol] | several | 3.6.3.2 | - | -
MGt5: magnesium transport in/out via permease (no H+) | magnesium [cytosol] <-> magnesium [extracellular space] | several | - | 411474.6.peg.365 | -
RIBABCte: D-ribose transport out via ABC system | ATP [cytosol] + Water [cytosol] + D-ribose [cytosol] -> ADP [cytosol] + proton [cytosol] + hydrogenphosphate [cytosol] + D-ribose [extracellular space] | several | - | 411474.6.peg.620 and 411474.6.peg.621 | -
RIBabc: D-ribose transport via ABC system | ATP [cytosol] + Water [cytosol] + D-ribose [extracellular space] -> ADP [cytosol] + proton [cytosol] + hydrogenphosphate [cytosol] + D-ribose [cytosol] | several | 3.6.3.17 | 411474.6.peg.620 and 411474.6.peg.621 | -
SO4t2: sulfate transport in via proton symport | proton [extracellular space] + sulfate [extracellular space] <-> proton [cytosol] + sulfate [cytosol] | several | - | 411474.6.peg.178 | -
r1162: Active Transport | ATP [cytosol] + Water [cytosol] + sulfate [cytosol] -> ADP [cytosol] + proton [cytosol] + hydrogenphosphate [cytosol] + sulfate [extracellular space] | several | - | 411474.6.peg.1486 and 411474.6.peg.1487 and 411474.6.peg.1488 and 411474.6.peg.1489 | -

Genes: 411474.6.peg.2185, 411474.6.peg.2188, 411474.6.peg.2014, 411474.6.peg.854, 411474.6.peg.1024, 411474.6.peg.1281, 411474.6.peg.1456, 411474.6.peg.1512, 411474.6.peg.760, 411474.6.peg.1848, 411474.6.peg.2456, 411474.6.peg.775, 411474.6.peg.920, 411474.6.peg.365, 411474.6.peg.76, 411474.6.peg.620, 411474.6.peg.621, 411474.6.peg.1174, 411474.6.peg.1341, 411474.6.peg.1297, 411474.6.peg.1298, 411474.6.peg.1299, 411474.6.peg.1989, 411474.6.peg.1990, 411474.6.peg.1994, 411474.6.peg.1361, 411474.6.peg.1643, 411474.6.peg.231, 411474.6.peg.656, 411474.6.peg.213, 411474.6.peg.1334, 411474.6.peg.1335, 411474.6.peg.983, 411474.6.peg.984, 411474.6.peg.1406, 411474.6.peg.1407, 411474.6.peg.1408, 411474.6.peg.1708, 411474.6.peg.1709, 411474.6.peg.1710, 411474.6.peg.2217, 411474.6.peg.449, 411474.6.peg.300, 411474.6.peg.978, 411474.6.peg.1365, 411474.6.peg.794, 411474.6.peg.698, 411474.6.peg.699, 411474.6.peg.700, 411474.6.peg.702, 411474.6.peg.2125, 411474.6.peg.692, 411474.6.peg.705, 411474.6.peg.507, 411474.6.peg.366, 411474.6.peg.417, 411474.6.peg.1016, 411474.6.peg.1017, 411474.6.peg.1018, 411474.6.peg.1019, 411474.6.peg.859, 411474.6.peg.870, 411474.6.peg.178, 411474.6.peg.1486, 411474.6.peg.1489, 411474.6.peg.925, 411474.6.peg.446, 411474.6.peg.610, 411474.6.peg.2263, 411474.6.peg.1521, 411474.6.peg.1522, 411474.6.peg.1523, 411474.6.peg.1347, 411474.6.peg.1487, 411474.6.peg.1488